Oxidative Phosphorylation in an organism or community that the file does not name
Subsystem of B2M13 (sirno/niche_expansion_data), a genome-scale metabolic model of an organism or community that the file does not name. It holds 36 reactions and 52 genes.
The model file names no subsystems; reactions are grouped by the subsystem or pathway that their identifiers have in BiGG, VMH, KEGG or MetaCyc, so a group may be only a fragment of its pathway.

1. ATP synthase (four protons for one ATP) (periplasm), EC 3.6.3.14
   ADP [cytosol] + Phosphate [cytosol] + 4 H+ [periplasm] -> ATP [cytosol] + 3 H+ [cytosol] + H2O [cytosol]
   Genes: (SEED_fig_6666666_289157_peg_2762 and SEED_fig_6666666_289157_peg_2763 and SEED_fig_6666666_289157_peg_2764) or (SEED_fig_6666666_289157_peg_2762 and SEED_fig_6666666_289157_peg_2763 and SEED_fig_6666666_289157_peg_2764 and SEED_fig_6666666_289157_peg_2766) or (SEED_fig_6666666_289157_peg_2761 and SEED_fig_6666666_289157_peg_2762 and SEED_fig_6666666_289157_peg_2763 and SEED_fig_6666666_289157_peg_2764 and SEED_fig_6666666_289157_peg_2765 and SEED_fig_6666666_289157_peg_2766 and SEED_fig_6666666_289157_peg_2767 and SEED_fig_6666666_289157_peg_2768)

2. Cytochrome oxidase bd (ubiquinol-8: 2 protons)
   2 H+ [cytosol] + 0.5 O2 [cytosol] + Ubiquinol-8 [cytosol] -> H2O [cytosol] + Ubiquinone-8 [cytosol] + 2 H+ [extracellular space]
   Genes: SEED_fig_6666666_289157_peg_1723 or (SEED_fig_6666666_289157_peg_1722 and SEED_fig_6666666_289157_peg_1723)

3. Cytochrome oxidase bd (ubiquinol-8: 2 protons) (periplasm)
   2 H+ [cytosol] + 0.5 O2 [cytosol] + Ubiquinol-8 [cytosol] -> H2O [cytosol] + Ubiquinone-8 [cytosol] + 2 H+ [periplasm]
   Genes: SEED_fig_6666666_289157_peg_1723 or (SEED_fig_6666666_289157_peg_1722 and SEED_fig_6666666_289157_peg_1723) or (SEED_fig_6666666_289157_peg_417 and SEED_fig_6666666_289157_peg_418)

4. Cytochrome oxidase bo3 (ubiquinol-8: 2.5 protons)
   2.5 H+ [cytosol] + 0.5 O2 [cytosol] + Ubiquinol-8 [cytosol] -> H2O [cytosol] + Ubiquinone-8 [cytosol] + 2.5 H+ [extracellular space]
   Genes: SEED_fig_6666666_289157_peg_2201 and SEED_fig_6666666_289157_peg_2202 and SEED_fig_6666666_289157_peg_2203 and SEED_fig_6666666_289157_peg_2204

5. Cytochrome oxidase bo3 (ubiquinol-8: 4 protons) (periplasm)
   4 H+ [cytosol] + 0.5 O2 [cytosol] + Ubiquinol-8 [cytosol] -> H2O [cytosol] + Ubiquinone-8 [cytosol] + 4 H+ [periplasm]
   Genes: SEED_fig_6666666_289157_peg_2201 or (SEED_fig_6666666_289157_peg_2202 and SEED_fig_6666666_289157_peg_2203 and SEED_fig_6666666_289157_peg_2204) or (SEED_fig_6666666_289157_peg_2201 and SEED_fig_6666666_289157_peg_2202 and SEED_fig_6666666_289157_peg_2203 and SEED_fig_6666666_289157_peg_2204)

6. Formate dehydrogenase (quinone-8: 2 protons), EC 1.2.2.1
   Formate [cytosol] + 3 H+ [cytosol] + Ubiquinone-8 [cytosol] -> CO2 [cytosol] + Ubiquinol-8 [cytosol] + 2 H+ [extracellular space]
   Genes: SEED_fig_6666666_289157_peg_2985

7. Formate dehydrogenase (quinone-8) (periplasm)
   2 H+ [cytosol] + Ubiquinone-8 [cytosol] + Formate [periplasm] -> Ubiquinol-8 [cytosol] + CO2 [periplasm] + H+ [periplasm]
   Genes: SEED_fig_6666666_289157_peg_2985

8. Formate dehydrogenase (quinone-8) (periplasm), EC 1.2.2.1
   2 H+ [cytosol] + Ubiquinone-8 [cytosol] + Formate [periplasm] -> CO2 [cytosol] + Ubiquinol-8 [cytosol] + H+ [periplasm]
   Genes: SEED_fig_6666666_289157_peg_2985

9. Glycerol-3-phosphate dehydrogenase (ubiquinone-8)
   Glycerol 3-phosphate + Ubiquinone-8 -> Dihydroxyacetone phosphate + Ubiquinol-8  (cytosol)
   Genes: SEED_fig_6666666_289157_peg_735

10. L-Lactate dehydrogenase (ubiquinone), EC 1.1.2.3
   L-Lactate + Ubiquinone-8 -> Pyruvate + Ubiquinol-8  (cytosol)
   Genes: SEED_fig_6666666_289157_peg_2007

11. Pyruvate oxidase
   H2O + Pyruvate + Ubiquinone-8 -> Acetate + CO2 + Ubiquinol-8  (cytosol)
   Genes: SEED_fig_6666666_289157_peg_372

12. NADH dehydrogenase (ubiquinone-8 )
   H+ + Nicotinamide adenine dinucleotide - reduced + Ubiquinone-8 -> Nicotinamide adenine dinucleotide + Ubiquinol-8  (cytosol)
   Genes: SEED_fig_6666666_289157_peg_2006 or SEED_fig_6666666_289157_peg_2311 or SEED_fig_6666666_289157_peg_32

13. NADPH Quinone Reductase (Ubiquinone-8)
   H+ + Nicotinamide adenine dinucleotide phosphate - reduced + Ubiquinone-8 -> Nicotinamide adenine dinucleotide phosphate + Ubiquinol-8  (cytosol)
   Genes: SEED_fig_6666666_289157_peg_1949 or SEED_fig_6666666_289157_peg_675

14. NAD transhydrogenase, EC 1.6.1.3
   Nicotinamide adenine dinucleotide + Nicotinamide adenine dinucleotide phosphate - reduced -> Nicotinamide adenine dinucleotide - reduced + Nicotinamide adenine dinucleotide phosphate  (cytosol)
   Genes: SEED_fig_6666666_289157_peg_282 or SEED_fig_6666666_289157_peg_3484 or (SEED_fig_6666666_289157_peg_3484 and SEED_fig_6666666_289157_peg_3485 and SEED_fig_6666666_289157_peg_3486)

15. Nitrite Reductase (NADH), EC 1.7.1.4
   5 H+ + 3 Nicotinamide adenine dinucleotide - reduced + Nitrite -> 2 H2O + 3 Nicotinamide adenine dinucleotide + Ammonium  (cytosol)
   Genes: SEED_fig_6666666_289157_peg_1255 or (SEED_fig_6666666_289157_peg_1256 and SEED_fig_6666666_289157_peg_1257)

16. QRr
   H+ + Nicotinamide adenine dinucleotide phosphate - reduced + Ubiquinone -> Nicotinamide adenine dinucleotide phosphate + Ubiquinol  (cytosol)
   Genes: SEED_fig_6666666_289157_peg_780

17. Succinate dehydrogenase (irreversible)
   Ubiquinone-8 + Succinate -> Fumarate + Ubiquinol-8  (cytosol)
   Genes: SEED_fig_6666666_289157_peg_2130 and SEED_fig_6666666_289157_peg_2131 and SEED_fig_6666666_289157_peg_2132 and SEED_fig_6666666_289157_peg_2133

18. NAD(P) transhydrogenase, EC 1.6.1.1
   Nicotinamide adenine dinucleotide - reduced [cytosol] + Nicotinamide adenine dinucleotide phosphate [cytosol] + 2 H+ [extracellular space] -> 2 H+ [cytosol] + Nicotinamide adenine dinucleotide [cytosol] + Nicotinamide adenine dinucleotide phosphate - reduced [cytosol]
   Genes: SEED_fig_6666666_289157_peg_3484

19. NAD(P) transhydrogenase (periplasm), EC 1.6.1.1
   Nicotinamide adenine dinucleotide - reduced [cytosol] + Nicotinamide adenine dinucleotide phosphate [cytosol] + 2 H+ [periplasm] -> 2 H+ [cytosol] + Nicotinamide adenine dinucleotide [cytosol] + Nicotinamide adenine dinucleotide phosphate - reduced [cytosol]
   Genes: SEED_fig_6666666_289157_peg_3484

20. Thioredoxin reductase (NADPH), EC 1.8.1.9
   H+ + Nicotinamide adenine dinucleotide phosphate - reduced + Oxidized thioredoxin -> Nicotinamide adenine dinucleotide phosphate + Reduced thioredoxin  (cytosol)
   Genes: SEED_fig_6666666_289157_peg_1401 or SEED_fig_6666666_289157_peg_619 or SEED_fig_6666666_289157_peg_766 or (SEED_fig_6666666_289157_peg_1370 and SEED_fig_6666666_289157_peg_1401)

21. CYO1b
   0.5 O2 + 2 Ferrocytochrome c C42H53FeN8O6S2 -> H2O + 2 Ferricytochrome c  (cytosol)
   Genes: (SEED_fig_6666666_289157_peg_2340 and SEED_fig_6666666_289157_peg_2341) or (SEED_fig_6666666_289157_peg_3516 and SEED_fig_6666666_289157_peg_3517 and SEED_fig_6666666_289157_peg_3518 and SEED_fig_6666666_289157_peg_3519)

22. CYO1 KT
   2 H+ [cytosol] + Ubiquinol-8 [cytosol] + 2 Ferricytochrome c [cytosol] -> Ubiquinone-8 [cytosol] + 2 H+ [periplasm] + 2 Ferrocytochrome c C42H53FeN8O6S2 [cytosol]
   Genes: SEED_fig_6666666_289157_peg_125 and SEED_fig_6666666_289157_peg_126 and SEED_fig_6666666_289157_peg_127

23. Cytochrome oxidase bd (menaquinol-8: 2 protons) (periplasm)
   2 H+ [cytosol] + Menaquinol 8 [cytosol] + 0.5 O2 [cytosol] -> H2O [cytosol] + Menaquinone 8 [cytosol] + 2 H+ [periplasm]
   Genes: SEED_fig_6666666_289157_peg_1723 or SEED_fig_6666666_289157_peg_2457 or (SEED_fig_6666666_289157_peg_1722 and SEED_fig_6666666_289157_peg_1723)

24. Formate Dehydrogenase (menaquinone-8: 2 protons), EC 1.2.2.1
   Formate [cytosol] + 3 H+ [cytosol] + Menaquinone 8 [cytosol] -> CO2 [cytosol] + Menaquinol 8 [cytosol] + 2 H+ [extracellular space]
   Genes: SEED_fig_6666666_289157_peg_2985

25. Formate Dehydrogenase (menaquinone-8) (periplasm)
   2 H+ [cytosol] + Menaquinone 8 [cytosol] + Formate [periplasm] -> Menaquinol 8 [cytosol] + CO2 [periplasm] + H+ [periplasm]
   Genes: SEED_fig_6666666_289157_peg_2985

26. Formate Dehydrogenase (menaquinone-8) (periplasm), EC 1.2.2.1
   2 H+ [cytosol] + Menaquinone 8 [cytosol] + Formate [periplasm] -> CO2 [cytosol] + Menaquinol 8 [cytosol] + H+ [periplasm]
   Genes: SEED_fig_6666666_289157_peg_2985

27. L-Lactate dehydrogenase (menaquinone), EC 1.1.2.3
   L-Lactate + Menaquinone 8 -> Menaquinol 8 + Pyruvate  (cytosol)
   Genes: SEED_fig_6666666_289157_peg_2007

28. NADH dehydrogenase (menaquinone-8 & 0 protons)
   H+ + Menaquinone 8 + Nicotinamide adenine dinucleotide - reduced -> Menaquinol 8 + Nicotinamide adenine dinucleotide  (cytosol)
   Genes: SEED_fig_6666666_289157_peg_2311 or SEED_fig_6666666_289157_peg_3009 or SEED_fig_6666666_289157_peg_32

29. NADH dehydrogenase (menaquinone-8 & 2 protons), EC 1.6.5.3
   3 H+ [cytosol] + Menaquinone 8 [cytosol] + Nicotinamide adenine dinucleotide - reduced [cytosol] -> Menaquinol 8 [cytosol] + Nicotinamide adenine dinucleotide [cytosol] + 2 H+ [extracellular space]
   Genes: SEED_fig_6666666_289157_peg_2311

30. NADPH Quinone Reductase (Menaquinone-8)
   H+ + Menaquinone 8 + Nicotinamide adenine dinucleotide phosphate - reduced -> Menaquinol 8 + Nicotinamide adenine dinucleotide phosphate  (cytosol)
   Genes: SEED_fig_6666666_289157_peg_1949 or SEED_fig_6666666_289157_peg_3009

31. Dimethyl sulfoxide reductase (Demethylmenaquinol 8) (periplasm)
   2-Demethylmenaquinol 8 [cytosol] + Dimethyl sulfoxide [periplasm] -> 2-Demethylmenaquinone 8 [cytosol] + Dimethyl sulfide [periplasm] + H2O [periplasm]

32. NADH dehydrogenase (demethylmenaquinone-8 & 2.8 protons), EC 1.6.5.3
   2-Demethylmenaquinone 8 [cytosol] + 3.8 H+ [cytosol] + Nicotinamide adenine dinucleotide - reduced [cytosol] -> 2-Demethylmenaquinol 8 [cytosol] + Nicotinamide adenine dinucleotide [cytosol] + 2.8 H+ [extracellular space]
   Genes: SEED_fig_6666666_289157_peg_2311

33. Tetrathionate Dehydrogenase Demethylmenaquinol 8 periplasm
   2-Demethylmenaquinol 8 [cytosol] + Tetrathionate [periplasm] -> 2-Demethylmenaquinone 8 [cytosol] + 2 H+ [periplasm] + 2 Thiosulfate [periplasm]

34. NADH dehydrogenase (demethylmenaquinone-8 & 0 protons)
   2-Demethylmenaquinone 8 + H+ + Nicotinamide adenine dinucleotide - reduced -> 2-Demethylmenaquinol 8 + Nicotinamide adenine dinucleotide  (cytosol)
   Genes: SEED_fig_6666666_289157_peg_2311 or SEED_fig_6666666_289157_peg_32

35. Trimethylamine N-oxide reductase (demethylmenaquinol 8) (periplasm)
   2-Demethylmenaquinol 8 [cytosol] + H+ [periplasm] + Trimethylamine N-oxide [periplasm] -> 2-Demethylmenaquinone 8 [cytosol] + H2O [periplasm] + Trimethylamine [periplasm]

36. NADPH Quinone Reductase (2-Demethylmenaquinone-8)
   2-Demethylmenaquinone 8 + H+ + Nicotinamide adenine dinucleotide phosphate - reduced -> 2-Demethylmenaquinol 8 + Nicotinamide adenine dinucleotide phosphate  (cytosol)
   Genes: SEED_fig_6666666_289157_peg_1949

Genes: SEED_fig_6666666_289157_peg_2762, SEED_fig_6666666_289157_peg_2763, SEED_fig_6666666_289157_peg_2764, SEED_fig_6666666_289157_peg_2766, SEED_fig_6666666_289157_peg_2761, SEED_fig_6666666_289157_peg_2765, SEED_fig_6666666_289157_peg_2767, SEED_fig_6666666_289157_peg_2768, SEED_fig_6666666_289157_peg_2340, SEED_fig_6666666_289157_peg_2341, SEED_fig_6666666_289157_peg_3516, SEED_fig_6666666_289157_peg_3517, SEED_fig_6666666_289157_peg_3518, SEED_fig_6666666_289157_peg_3519, SEED_fig_6666666_289157_peg_125, SEED_fig_6666666_289157_peg_126, SEED_fig_6666666_289157_peg_127, SEED_fig_6666666_289157_peg_1723, SEED_fig_6666666_289157_peg_1722, SEED_fig_6666666_289157_peg_2457, SEED_fig_6666666_289157_peg_417, SEED_fig_6666666_289157_peg_418, SEED_fig_6666666_289157_peg_2201, SEED_fig_6666666_289157_peg_2202, SEED_fig_6666666_289157_peg_2203, SEED_fig_6666666_289157_peg_2204, SEED_fig_6666666_289157_peg_2985, SEED_fig_6666666_289157_peg_735, SEED_fig_6666666_289157_peg_2007, SEED_fig_6666666_289157_peg_2311, SEED_fig_6666666_289157_peg_3009, SEED_fig_6666666_289157_peg_32, SEED_fig_6666666_289157_peg_2006, SEED_fig_6666666_289157_peg_1949, SEED_fig_6666666_289157_peg_675, SEED_fig_6666666_289157_peg_282, SEED_fig_6666666_289157_peg_3484, SEED_fig_6666666_289157_peg_3485, SEED_fig_6666666_289157_peg_3486, SEED_fig_6666666_289157_peg_1255, SEED_fig_6666666_289157_peg_1256, SEED_fig_6666666_289157_peg_1257, SEED_fig_6666666_289157_peg_372, SEED_fig_6666666_289157_peg_780, SEED_fig_6666666_289157_peg_2130, SEED_fig_6666666_289157_peg_2131, SEED_fig_6666666_289157_peg_2132, SEED_fig_6666666_289157_peg_2133, SEED_fig_6666666_289157_peg_1401, SEED_fig_6666666_289157_peg_619, SEED_fig_6666666_289157_peg_766, SEED_fig_6666666_289157_peg_1370